H2 synthesis in Clostridium acetobutylicum ATCC 824
Subsystem of clo.ace.001 (qks1lver/mass), a genome-scale metabolic model of Clostridium acetobutylicum ATCC 824. It holds 5 reactions and 1 gene.

1. formate dehydrogenase, EC 1.2.1.2
   NAD+ + Formate -> CO2 + NADH  (cytoplasm)
   Genes: Unassigned

2. ferredoxin---NADP+ reductase, EC 1.18.1.2
   H+ + NADP+ + Reduced ferredoxin -> NADPH + Oxidized ferredoxin  (cytoplasm)
   Genes: Unassigned

3. pyruvate synthase, EC 1.2.7.1
   Pyruvate + CoA + Oxidized ferredoxin -> H+ + CO2 + Acetyl-CoA + Reduced ferredoxin  (cytoplasm)
   Genes: Unassigned

4. ferredoxin---NAD+ reductase, EC 1.18.1.3
   H+ + NAD+ + Reduced ferredoxin -> NADH + Oxidized ferredoxin  (cytoplasm)
   Genes: Unassigned

5. Unassigned
   2 H+ + Reduced ferredoxin <-> Oxidized ferredoxin + Hydrogen  (cytoplasm)
   Genes: Unassigned